ec042 (PaulineGHG/aucomana): pyrimidine deoxyribonucleotides de novo biosynthesis I
Organism: an organism or community that the file does not name
9 reactions and 15 genes.

1. CTP diphosphohydrolase
   H2O + CTP -> CDP + H+ + phosphate  (cytosol)
   Genes: EC042_3161

2. ribonucleoside-diphosphate reductase 1
   CDP + a reduced thioredoxin -> dCDP + an oxidized thioredoxin + H2O  (cytosol)
   Genes: (EC042_2873) or (EC042_2874) or (EC042_2474) or (EC042_2475) or (EC042_2982)

3. ATP:nucleoside-diphosphate phosphatransferase
   dCDP + ATP -> dCTP + ADP  (cytosol)
   Genes: predicted_LF82_1474_vs_FN554766.1;predicted_SF2564_vs_FN554766.1;predicted_EcHS_A2669_vs_FN554766.1;predicted_c3041_vs_FN554766.1;predicted_ECIAI1_2570_vs_FN554766.1;predicted_UTI89_C2840_vs_FN554766.1

4. ribonucleoside-diphosphate reductase 1
   UDP + a reduced thioredoxin -> dUDP + an oxidized thioredoxin + H2O  (cytosol)
   Genes: (EC042_2874) or (EC042_2474) or (EC042_2873) or (EC042_2475) or (EC042_2982)

5. ATP:nucleoside-diphosphate phosphatransferase
   dUDP + ATP -> dUTP + ADP  (cytosol)
   Genes: predicted_LF82_1474_vs_FN554766.1;predicted_SF2564_vs_FN554766.1;predicted_EcHS_A2669_vs_FN554766.1;predicted_c3041_vs_FN554766.1;predicted_ECIAI1_2570_vs_FN554766.1;predicted_UTI89_C2840_vs_FN554766.1

6. deoxyuridine 5'-triphosphate nucleotidohydrolase
   dUTP + H2O -> H+ + dUMP + diphosphate  (cytosol)
   Genes: EC042_3946

7. thymidylate synthase
   a 5,10-methylenetetrahydrofolate + dUMP -> dTMP + a 7,8-dihydrofolate  (cytosol)
   Genes: (EC042_3024) or (EC042_4226)

8. Thymidylate kinase
   ATP + dTMP -> ADP + dTDP  (cytosol)
   Genes: (EC042_1168) or (EC042_1112) or (EC042_1146 and EC042_0271) or (EC042_1167)

9. ATP:nucleoside-diphosphate phosphatransferase
   dTDP + ATP -> dTTP + ADP  (cytosol)
   Genes: predicted_LF82_1474_vs_FN554766.1;predicted_SF2564_vs_FN554766.1;predicted_EcHS_A2669_vs_FN554766.1;predicted_c3041_vs_FN554766.1;predicted_ECIAI1_2570_vs_FN554766.1;predicted_UTI89_C2840_vs_FN554766.1

Genes: EC042_2873, EC042_2874, EC042_2474, EC042_2475, EC042_2982, predicted_LF82_1474_vs_FN554766.1;predicted_SF2564_vs_FN554766.1;predicted_EcHS_A2669_vs_FN554766.1;predicted_c3041_vs_FN554766.1;predicted_ECIAI1_2570_vs_FN554766.1;predicted_UTI89_C2840_vs_FN554766.1, EC042_1168, EC042_1112, EC042_1146, EC042_0271, EC042_1167, EC042_3946, EC042_3161, EC042_3024, EC042_4226